# De Novo Triacylglycerol Biosynthesis TG(20:2(11Z,14Z)/14:1(9Z)/22:5(4Z,7Z,10Z,13Z,16Z)) (SMP0160179, PW161848)

Organism: Bos taurus
Category: Metabolite Pathway / Metabolic
Propagated by homology from SMP0034529

## Reactions among these elements
1. Dihydroxyacetone phosphate + NADH => Glycerol 3-phosphate + NAD; catalyst: Glycerol-3-phosphate dehydrogenase [NAD(+)], cytoplasmic (GPD1)
2. Eicosadienoyl-CoA + Glycerol 3-phosphate => Coenzyme A + LysoPA(20:2(11Z,14Z)/0:0); catalyst: Glycerol-3-phosphate acyltransferase (GNPAT)
3. LysoPA(20:2(11Z,14Z)/0:0) + Myristoleoyl-CoA => Coenzyme A + PA(20:2(11Z,14Z)/14:1(9Z)); catalyst: 1-Acyl-sn-glycerol-3-phosphate acyltransferase
4. PA(20:2(11Z,14Z)/14:1(9Z)) + Water => DG(20:2(11Z,14Z)/14:1(9Z)/0:0) + Phosphate; catalyst: Phosphatidate phosphatase
5. DG(20:2(11Z,14Z)/14:1(9Z)/0:0) + Osbondoyl-CoA => TG(20:2(11Z,14Z)/14:1(9Z)/22:5(4Z,7Z,10Z,13Z,16Z)) + Coenzyme A; catalyst: Diacylglycerol O-acyltransferase

## Proteins
Glycerol-3-phosphate dehydrogenase [NAD(+)], cytoplasmic (GPD1, Q5EA88)

## Metabolites
Coenzyme A; DG(20:2(11Z,14Z)/14:1(9Z)/0:0); Dihydroxyacetone phosphate; Eicosadienoyl-CoA; Glycerol 3-phosphate; Hydrogen Ion; LysoPA(20:2(11Z,14Z)/0:0); Myristoleoyl-CoA; NAD; NADH; Osbondoyl-CoA; PA(20:2(11Z,14Z)/14:1(9Z)); Phosphate; TG(20:2(11Z,14Z)/14:1(9Z)/22:5(4Z,7Z,10Z,13Z,16Z)); Water

## Summary
A triglyceride (TG, triacylglycerol, TAG, or triacylglyceride) is an ester derived from glycerol and three fatty acids. Triglycerides are the main constituents of body fat in humans and other animals, as well as vegetable fat. They are also present in the blood to enable the bidirectional transference of adipose fat and blood glucose from the liver, and are a major component of human skin oils. (Wikipedia) De novo biosynthesis of triglycerides is also known as the phosphatidic acid pathway, and it is mainly associated with the liver and adipose tissue. All membrane-localized enzymes are coloured dark green in the image. First, dihydroxyacetone phosphate (or glycerone phosphate) from glycolysis is used by the cytosolic enzyme glycerol-3-phosphate dehydrogenase [NAD(+)] to synthesize sn-glycerol 3-phosphate. Second, the mitochondrial outer membrane enzyme glycerol-3-phosphate acyltransferase esterifies an acyl-group to the sn-1 position of sn-glycerol 3-phosphate to form 1-acyl-sn-glycerol 3-phosphate (lysophosphatidic acid or LPA). The next three steps are localized to the endoplasmic reticulum membrane. The enzyme 1-acyl-sn-glycerol-3-phosphate acyltransferase converts LPA into phosphatidic acid (1,2-diacyl-sn-glycerol 3-phosphate) by esterifying an acyl-group to the sn-2 position of the glycerol backbone. Next, magnesium-dependent phosphatidate phosphatase catalyzes the conversion of phosphatidic acid into diacylglycerol. Last, the enzyme diacylglycerol O-acyltransferase synthesizes triacylglycerol from diacylglycerol and a fatty acyl-CoA.

## References
PMID 16305752, PMID 16276094, PMID 11860120, PMID 19393038, PMID 11827942, PMID 12077321